Arginine and proline metabolism in Rickettsia japonica
Subsystem of 35790.36 (emmamglass/PATHGENN), a genome-scale metabolic model of Rickettsia japonica. It holds 3 reactions and 4 genes.
The model file names no subsystems; reactions are grouped by the subsystem or pathway that their identifiers have in BiGG, VMH, KEGG or MetaCyc, so a group may be only a fragment of its pathway.
Identifiers like lagg:B0E33_10030 are KEGG genes, often of other species, which seem to stand in for this genome's matching genes.

- 4-Guanidinobutanamide + H2O => 4-Guanidinobutanoate + NH3 in the cytosol. 4-Guanidinobutanamide amidohydrolase (EC 3.5.1.4), encoded by lagg:B0E33_10030 or vei:Veis_0353.
- (2S,4R)-2-amino-4-hydroxypentanedioate + 2-Oxoglutarate <=> (2R)-2-hydroxy-4-oxopentanedioate + L-Glutamate in the cytosol. L-erythro-4-Hydroxyglutamate:2-oxoglutarate aminotransferase (EC 2.6.1.1, 2.6.1.23), encoded by rja:RJP_0091.
- N-Acetyl-L-glutamate + ATP <=> n-acetylglutamyl-phosphate + ADP in the cytosol. ACETYLGLUTKIN-RXN (EC 2.7.2.8), encoded by rph:RSA_00755.